Cardiolipin Biosynthesis CL(16:0/20:5(5Z,8Z,11Z,14Z,17Z)/18:0/18:0) (SMP0281925)

Organism: Mus musculus
Category: Metabolite Pathway / Metabolic

Summary:
Cardiolipin (CL) is an important component of the inner mitochondrial membrane where it constitutes about 20% of the total lipid composition. It is essential for the optimal function of numerous enzymes that are involved in mitochondrial energy metabolism (Wikipedia). Cardiolipin biosynthesis occurs mainly in the mitochondria, but there also exists an alternative synthesis route for CDP-diacylglycerol that takes place in the endoplasmic reticulum. This second route may supplement this pathway. All membrane-localized enzymes are coloured dark green in the image. First, dihydroxyacetone phosphate (or glycerone phosphate) from glycolysis is used by the cytosolic enzyme glycerol-3-phosphate dehydrogenase [NAD(+)] to synthesize sn-glycerol 3-phosphate. Second, the mitochondrial outer membrane enzyme glycerol-3-phosphate acyltransferase esterifies an acyl-group to the sn-1 position of sn-glycerol 3-phosphate to form 1-acyl-sn-glycerol 3-phosphate (lysophosphatidic acid or LPA). Third, the enzyme 1-acyl-sn-glycerol-3-phosphate acyltransferase converts LPA into phosphatidic acid (PA or 1,2-diacyl-sn-glycerol 3-phosphate) by esterifying an acyl-group to the sn-2 position of the glycerol backbone. PA is then transferred to the inner mitochondrial membrane to continue cardiolipin synthesis. Fourth, magnesium-dependent phosphatidate cytidylyltransferase catalyzes the conversion of PA into CDP-diacylglycerol. Fifth, CDP-diacylglycerol--glycerol-3-phosphate 3-phosphatidyltransferase synthesizes phosphatidylglycerophosphate (PGP). Sixth, phosphatidylglycerophosphatase and protein-tyrosine phosphatase dephosphorylates PGP to form phosphatidylglycerol (PG). Last, cardiolipin synthase catalyzes the synthesis of cardiolipin by transferring a phosphatidyl group from a second CDP-diacylglycerol to PG. It requires a divalent metal cation cofactor.

Reactions among these elements:
1. Dihydroxyacetone phosphate + NADH => Glycerol 3-phosphate + NAD; catalysed by Glycerol-3-phosphate dehydrogenase [NAD(+)], cytoplasmic (Gpd1)
2. CDP-DG(16:0/20:5(5Z,8Z,11Z,14Z,17Z)) + Glycerol 3-phosphate => PGP(16:0/20:5(5Z,8Z,11Z,14Z,17Z)) + Cytidine monophosphate; catalysed by CDP-diacylglycerol--glycerol-3-phosphate 3-phosphatidyltransferase, mitochondrial
3. LysoPA(16:0/0:0) + Eicosapentaenoyl-CoA => Coenzyme A + PA(16:0/20:5(5Z,8Z,11Z,14Z,17Z)); catalysed by 1-Acyl-sn-glycerol-3-phosphate acyltransferase epsilon

Proteins:
Glycerol-3-phosphate dehydrogenase [NAD(+)], cytoplasmic (Gpd1, P13707); Glycerol-3-phosphate dehydrogenase [NAD(+)], cytoplasmic (Gpd1, Q5DTS5); 1-Acyl-sn-glycerol-3-phosphate acyltransferase epsilon (Agpat5, Q9D1E8); 1-acyl-sn-glycerol-3-phosphate acyltransferase epsilon (Agpat5, Q8CGN6); Phosphatidate cytidylyltransferase 2 (Cds2, Q99L43); Phosphatidate cytidylyltransferase 2 (Cds2, Q6NSU1); CDP-diacylglycerol--glycerol-3-phosphate 3-phosphatidyltransferase, mitochondrial (Pgs1, Q8BHF7); CDP-diacylglycerol--glycerol-3-phosphate 3-phosphatidyltransferase, mitochondrial (Pgs1, Q8R4R7); Phosphatidylglycerophosphatase and protein-tyrosine phosphatase 1 (Ptpmt1, Q66GT5); Phosphatidylglycerophosphatase and protein-tyrosine phosphatase 1 (Ptpmt1, Q9D622); Glycerol-3-phosphate acyltransferase; Cardiolipin synthase

Genes in the diagram:
Gpam, Crls1

Metabolites:
CDP-DG(16:0/20:5(5Z,8Z,11Z,14Z,17Z)); CDP-DG(18:0/18:0); Coenzyme A; Cytidine monophosphate; Cytidine triphosphate; Dihydroxyacetone phosphate; Eicosapentaenoyl-CoA; Glycerol 3-phosphate; Hydrogen Ion; LysoPA(16:0/0:0); NAD; NADH; PA(16:0/20:5(5Z,8Z,11Z,14Z,17Z)); PG(16:0/16:0); PGP(16:0/20:5(5Z,8Z,11Z,14Z,17Z)); Phosphate; Pyrophosphate; Water

References:
PMID 3027100, PMID 3755721, PMID 3015943, PMID 1721057, PMID 16682971, PMID 16141072